Organism: Mus musculus
Category: Metabolic

## Description
A triglyceride (TG, triacylglycerol, TAG, or triacylglyceride) is an ester derived from glycerol and three fatty acids. Triglycerides are the main constituents of body fat in humans and other animals, as well as vegetable fat. They are also present in the blood to enable the bidirectional transference of adipose fat and blood glucose from the liver, and are a major component of human skin oils (Wikipedia). De novo biosynthesis of triglycerides is also known as the phosphatidic acid pathway, and it is mainly associated with the liver and adipose tissue. All membrane-localized enzymes are coloured dark green in the image. First, dihydroxyacetone phosphate (or glycerone phosphate) from glycolysis is used by the cytosolic enzyme glycerol-3-phosphate dehydrogenase [NAD(+)] to synthesize sn-glycerol 3-phosphate. Second, the mitochondrial outer membrane enzyme glycerol-3-phosphate acyltransferase esterifies an acyl-group to the sn-1 position of sn-glycerol 3-phosphate to form 1-acyl-sn-glycerol 3-phosphate (lysophosphatidic acid or LPA). The next three steps are localized to the endoplasmic reticulum membrane. The enzyme 1-acyl-sn-glycerol-3-phosphate acyltransferase converts LPA into phosphatidic acid (1,2-diacyl-sn-glycerol 3-phosphate) by esterifying an acyl-group to the sn-2 position of the glycerol backbone. Next, magnesium-dependent phosphatidate phosphatase catalyzes the conversion of phosphatidic acid into diacylglycerol. Last, the enzyme diacylglycerol O-acyltransferase synthesizes triacylglycerol from diacylglycerol and a fatty acyl-CoA.

## Reactions
1. NADH + Dihydroxyacetone phosphate + Hydrogen Ion => NAD + Glycerol 3-phosphate; catalysed by Glycerol-3-phosphate dehydrogenase [NAD(+)], cytoplasmic (Gpd1)
2. Pentadecanoyl-CoA + Glycerol 3-phosphate => Coenzyme A + LPA(15:0/0:0); catalysed by Glycerol-3-phosphate acyltransferase 1, mitochondrial (Gpam)
3. Transport: LPA(15:0/0:0) [Mitochondrial Outer Membrane] => LPA(15:0/0:0) [Endoplasmic Reticulum Membrane]
4. LPA(15:0/0:0) + cis-Vaccenoyl-CoA => Coenzyme A + PA(15:0/18:1(11Z)); catalysed by 1-acyl-sn-glycerol-3-phosphate acyltransferase beta (Agpat2)
5. Water + PA(15:0/18:1(11Z)) => DG(15:0/18:1(11Z)/0:0) + Phosphate; catalysed by Phosphatidate phosphatase LPIN1 (Lpin1)
6. DG(15:0/18:1(11Z)/0:0) + Eicosadienoyl-CoA => Coenzyme A + TG(15:0/18:1(11Z)/20:2(11Z,14Z)); catalysed by Diacylglycerol O-acyltransferase 1 (Dgat1)

## Linked pathways
Glycolysis via Dihydroxyacetone phosphate

## Proteins
Diacylglycerol O-acyltransferase 1 (Dgat1, Q9Z2A7); Glycerol-3-phosphate acyltransferase 1, mitochondrial (Gpam, Q61586); Phosphatidate phosphatase LPIN1 (Lpin1, Q91ZP3); 1-acyl-sn-glycerol-3-phosphate acyltransferase beta (Agpat2, Q8K3K7); Glycerol-3-phosphate dehydrogenase [NAD(+)], cytoplasmic (Gpd1, P13707)

## Metabolites
Coenzyme A; DG(15:0/18:1(11Z)/0:0); Dihydroxyacetone phosphate; Eicosadienoyl-CoA; Glycerol 3-phosphate; Hydrogen Ion; LPA(15:0/0:0); NAD; NADH; PA(15:0/18:1(11Z)); Pentadecanoyl-CoA; Phosphate; TG(15:0/18:1(11Z)/20:2(11Z,14Z)); Water; cis-Vaccenoyl-CoA

Pathway: De Novo Triacylglycerol Biosynthesis TG(15:0/18:1(11Z)/20:2(11Z,14Z)) (SMP0064854, PW065864)